227945.7 (emmamglass/ProbioticsAndWomensHealth): Porphyrin and chlorophyll metabolism
Organism: Lactobacillus ultunensis
10 reactions and 12 genes.
The model file names no subsystems; reactions are grouped by the subsystem or pathway that their identifiers have in BiGG, VMH, KEGG or MetaCyc, so a group may be only a fragment of its pathway.
Gene identifiers with a prefix, such as pth:PTH_0951, appear to be sequence matches in KEGG and can belong to other species.

reaction | equation | compartment | EC | gene rule | PMID
rxn07587_c: S-Adenosyl-L-Methionine:Cobalt-Precorrin-5B (C1)-Methyltransferase | S-Adenosyl-L-methionine + Cobalt-precorrin 5B ⇌ S-Adenosyl-homocysteine + Cobalt-precorrin 6 + H+ | cytosol | 2.1.1.195 | pth:PTH_0951 or fpa:FPR_29210 or fpr:FP2_02770 | -
rxn03513_c: S-Adenosyl-L-methionine:precorrin-3B C17-methyltransferase | Precorrin 3B + S-Adenosyl-L-methionine ⇌ Precorrin 4 + S-Adenosyl-homocysteine + 2 H+ | cytosol | 2.1.1.131 | fgo:C4N16_00305 | -
rxn04047_c: precorrin-3B C17-methyltransferase | Cobalt-precorrin 3 + S-Adenosyl-L-methionine ⇌ Cobalt-precorrin 4 + S-Adenosyl-homocysteine + H+ | cytosol | 2.1.1.131 | fgo:C4N16_00305 | -
rxn05029_c: ATP:cobinamide Cobeta-adenosyltransferase | Cobinamide + ATP ⇌ Triphosphate + Adenosyl cobinamide | cytosol | 2.5.1.17 | lam:LA2_00210 | -
rxn03535_c: ATP:cob(I)yrinic acid-a,c-diamide Cobeta-adenosyltransferase | Cob(I)yrinate diamide + ATP ⇌ Adenosyl cobyrinate diamide + Triphosphate | cytosol | 2.5.1.17 | lam:LA2_00210 | -
rxn08194_c: Atp:Cob(I)Alamin Co-Beta-Adenosyltransferase | Cbl + ATP ⇌ Calomide + Triphosphate | cytosol | 2.5.1.17 | lam:LA2_00210 | -
rxn03540_c: adenosylcobyric acid synthase (glutamine-hydrolysing) | 4 H2O + 4 ATP + 4 L-Glutamine + Adenosyl cobyrinate diamide ⇌ Adenosylcobyric acid + 4 ADP + 4 Phosphate + 4 L-Glutamate + 4 H+ | cytosol | 6.3.5.10 | abut:Ami103574_09180 or lin:cbiP | -
rxn37661_c: Anaerobic Cobalt Chelatase | Co2+ + Sirohydrochlorin ⇌ Cobalt-precorrin 2 + 2 H+ | cytosol | 4.99.1.3 | kal:KALB_1452 or lgo:JCM16774_2166 | -
rxn38087_c: CobT | Dimethylbenzimidazole + Nicotinate ribonucleotide ⇌ H+ + Niacin + alpha-Ribazole 5'-phosphate | cytosol | 2.4.2.21 | bpl:BURPS1106A_1037 | -
rxn03150_c: alpha-ribazole 5-phosphate phosphatase | alpha-Ribazole 5'-phosphate + H2O → alpha-Ribazole + Phosphate | cytosol | 3.1.3.73 | thep:DYI95_010310 or dpr:Despr_0588 | -

Genes: pth:PTH_0951, fpa:FPR_29210, fpr:FP2_02770, thep:DYI95_010310, dpr:Despr_0588, lam:LA2_00210, kal:KALB_1452, lgo:JCM16774_2166, bpl:BURPS1106A_1037, fgo:C4N16_00305, abut:Ami103574_09180, lin:cbiP